Cardiolipin Biosynthesis CL(14:0/14:0/14:0/16:0) (PW008069)

Organism: Saccharomyces cerevisiae S288C
Source: YMDB

Reactions of these enzymes among the pathway's metabolites:
1. PA(14:0/14:0) + hydron + Cytidine triphosphate => Pyrophosphate + CDP-DG(14:0/14:0); enzyme: Phosphatidate cytidylyltransferase (CDS1), Phosphatidate cytidylyltransferase, mitochondrial (TAM41)
2. CDP-DG(14:0/14:0) + Glycerol 3-phosphate => PGP(14:0/14:0) + hydron + Cytidine monophosphate; enzyme: CDP-diacylglycerol--glycerol-3-phosphate 3-phosphatidyltransferase (PGS1)
3. PGP(14:0/14:0) + water => phosphate + PG(14:0/14:0); enzyme: Phosphatidylglycerophosphatase GEP4, mitochondrial (GEP4)
4. PG(14:0/14:0) + CDP-DG(14:0/16:0) => Cytidine monophosphate + hydron + CL(14:0/14:0/14:0/16:0); enzyme: Cardiolipin synthase (CRD1)
5. CL(14:0/14:0/14:0/16:0) => 1-MLCL(0:0/14:0/14:0/16:0); enzyme: Cld1p (N1P9W4)
6. 2-MLCL(14:0/14:0/16:0/0:0) => CL(14:0/14:0/14:0/16:0); enzyme: Taz1p (N1NWI7)

Proteins:
Probable 1-acyl-sn-glycerol-3-phosphate acyltransferase (SLC1, YDL052C, P33333); Glycerol-3-phosphate O-acyltransferase 1 (GPT1, YBL011W, P32784); Glycerol-3-phosphate O-acyltransferase 2 (GPT2, YKR067W, P36148); Lysophospholipid acyltransferase (ALE1, YOR175C, Q08548); CDP-diacylglycerol--glycerol-3-phosphate 3-phosphatidyltransferase (PGS1, YCL004W, P25578); Phosphatidate cytidylyltransferase (CDS1, YBR029C, P38221); Cardiolipin synthase (CRD1, YDL142C, Q07560); Lipase 5 (TGL5, YOR081C, Q12043); Lipase 4 (TGL4, YKR089C, P36165); Phosphatidylglycerophosphatase GEP4, mitochondrial (GEP4, YHR100C, P38812); Taz1p (N1NWI7); Cld1p (N1P9W4); Mitochondrial distribution and morphology protein 35 (MDM35, YKL053C-A, O60200); Mitochondrial distribution and morphology protein 10 (MDM10, YAL010C, P18409); Maintenance of mitochondrial morphology protein 1 (MMM1, YLL006W, P41800); Mitochondrial distribution and morphology protein 34 (MDM34, YGL219C, P53083); Phosphatidate cytidylyltransferase, mitochondrial (TAM41, YGR046W, P53230); Protein UPS1, mitochondrial (UPS1, YLR193C, Q05776); Lysophosphatidic acid:oleoyl-CoA acyltransferase 1 (LOA1, YPR139C, Q06508); Mitochondrial distribution and morphology protein 12 (MDM12, YOL009C, Q92328)

Metabolites:
Coenzyme A; Glycerol 3-phosphate; Pyrophosphate; LPA(16:0/0:0); Cytidine triphosphate; Palmityl-CoA; Dihydroxyacetone phosphate; Cytidine monophosphate; NADPH; NADP; hexadec-2-enoyl-CoA; palmitoyl-CoA; hydron; water; phosphate; PA(16:0/16:1(9Z)); CL(14:0/14:0/14:0/16:0); 1-MLCL(0:0/14:0/14:0/16:0); 2-MLCL(14:0/14:0/16:0/0:0); CDP-DG(14:0/14:0); CDP-DG(14:0/16:0); PA(14:0/14:0); PG(14:0/14:0); Glycerone phosphate; PGP(14:0/14:0)